A KEGG organism pathway
Organism: Corynebacterium sp. Z-1 (Prokaryotes > Bacteria > Actinomycetota > Corynebacterium)
Derived from the reference map by orthology, which does not show that the pathway is active here.
Only part of this genome's gene assignments is listed here.

[Reaction sequence 1 (genes listed for only part of it)]
1) L-Methionine => S-Adenosyl-L-methionine. Orthophosphate + Diphosphate + S-Adenosyl-L-methionine <=> ATP + L-Methionine + H2O (R00177, EC 2.5.1.6). Catalysed by S-adenosylmethionine synthetase: metK (RIU96_08720).
2) S-Adenosyl-L-methionine => S-Adenosyl-L-homocysteine. S-Adenosyl-L-methionine + DNA cytosine <=> S-Adenosyl-L-homocysteine + 5-Methylcytosine in DNA (R04858, EC 2.1.1.37). Catalysed by DNA (cytosine-5)-methyltransferase 1: dcm (RIU96_07060).
3) S-Adenosyl-L-homocysteine => L-Homocysteine. S-Adenosyl-L-homocysteine + H2O <=> Adenosine + L-Homocysteine (R00192, EC 3.13.2.1). Catalysed by adenosylhomocysteinase: ahcY (RIU96_05035).
4) L-Serine + L-Homocysteine => L-Cystathionine. Reaction R01290.

[Further reactions]
- Tetrahydrofolate <=> 5,10-Methylenetetrahydrofolate. 5,10-Methylenetetrahydrofolate + Glycine + H2O <=> Tetrahydrofolate + L-Serine (R00945, EC 2.1.2.1). Catalysed by glycine hydroxymethyltransferase: glyA (RIU96_06540).
- Tetrahydrofolate <=> 5,10-Methylenetetrahydrofolate. [Protein]-S8-aminomethyldihydrolipoyllysine + Tetrahydrofolate <=> Dihydrolipoylprotein + 5,10-Methylenetetrahydrofolate + Ammonia (R04125, EC 2.1.2.10). Catalysed by glycine cleavage system T protein (aminomethyltransferase): gcvT (RIU96_10375).
- 5,10-Methylenetetrahydrofolate <=> Tetrahydrofolate. 5,10-Methylenetetrahydrofolate + dUMP + NADPH + H+ <=> Tetrahydrofolate + dTMP + NADP+ (R06613, EC 2.1.1.148). Catalysed by thymidylate synthase (FAD): thyX (RIU96_09425).
- 5,10-Methenyltetrahydrofolate => Folinic acid. Folinic acid <=> 5,10-Methenyltetrahydrofolate + H2O (R02300, EC 2.1.2.10). Catalysed by glycine cleavage system T protein (aminomethyltransferase): gcvT.
- 5,10-Methenyltetrahydrofolate => Tetrahydrofolate. 5'-Phosphoribosylglycinamide + 5,10-Methenyltetrahydrofolate + H2O <=> 5'-Phosphoribosyl-N-formylglycinamide + Tetrahydrofolate (R04326, EC 2.1.2.2). Catalysed by phosphoribosylglycinamide formyltransferase 1: purN (RIU96_05850).
- 10-Formyltetrahydrofolate <=> Tetrahydrofolate. 10-Formyltetrahydrofolate + 5'-Phosphoribosylglycinamide <=> Tetrahydrofolate + 5'-Phosphoribosyl-N-formylglycinamide (R04325, EC 2.1.2.2). Catalysed by phosphoribosylglycinamide formyltransferase 1: purN.
- 10-Formyltetrahydrofolate <=> Tetrahydrofolate. 10-Formyltetrahydrofolate + 1-(5'-Phosphoribosyl)-5-amino-4-imidazolecarboxamide <=> Tetrahydrofolate + 1-(5'-Phosphoribosyl)-5-formamido-4-imidazolecarboxamide (R04560, EC 2.1.2.3). Catalysed by phosphoribosylaminoimidazolecarboxamide formyltransferase / IMP cyclohydrolase: purH (RIU96_05855).

[Other genes on the map]
- gcvP (RIU96_10370): glycine cleavage system P protein (glycine dehydrogenase) [K00281; EC 1.4.4.2]
- lpdA (RIU96_03575): dihydrolipoyl dehydrogenase [K00382; EC 1.8.1.4]
- gcvH (RIU96_10380): glycine cleavage system H protein [K02437]

This pathway is One carbon pool by folate - Corynebacterium sp. Z-1.
KEGG pathway core00670
Class: Metabolism > Metabolism of cofactors and vitamins

[Modules complete in this genome]
- Glycine cleavage system (M00621)
